Pathway: O-Antigen nucleotide sugar biosynthesis - Francisella tularensis subsp. holarctica FTNF002-00
KEGG pathway fta00541
Organism: Francisella tularensis subsp. holarctica FTNF002-00 (Prokaryotes > Bacteria > other Gammaproteobacteria > Francisella)
Projected from a reference pathway through KEGG orthologs, so not all of it need apply to this organism.
Class: Metabolism > Glycan biosynthesis and metabolism

## UDP-GalNAcA biosynthesis, UDP-GlcNAc => UDP-GalNAcA (module M01036, complete in this genome)
(1) UDP-N-acetyl-alpha-D-glucosamine => UDP-N-acetyl-2-amino-2-deoxy-D-glucuronate. UDP-N-acetyl-alpha-D-glucosamine + 2 NAD+ + H2O <=> UDP-N-acetyl-2-amino-2-deoxy-D-glucuronate + 2 NADH + 2 H+ (R00421, EC 1.1.1.136). Catalysed by UDP-N-acetyl-D-glucosamine/UDP-N-acetyl-D-galactosamine dehydrogenase: wbtE (FTA_0630).
(2) UDP-N-acetyl-2-amino-2-deoxy-D-glucuronate <=> UDP-N-acetyl-D-galactosaminuronic acid (R08706, EC 5.1.3.45). Catalysed by UDP-N-acetylglucosamine/UDP-N-acetyl-alpha-D-glucosaminouronate 4-epimerase: wbtF (FTA_0631).
(3) From the substrate of step 1: UDP-N-acetyl-alpha-D-glucosamine <=> UDP-N-acetyl-D-galactosamine (R00418, EC 5.1.3.7). Catalysed by UDP-N-acetylglucosamine/UDP-N-acetyl-alpha-D-glucosaminouronate 4-epimerase: wbtF.
(4) UDP-N-acetyl-D-galactosamine => UDP-N-acetyl-D-galactosaminuronic acid. UDP-N-acetyl-D-galactosamine + 2 NAD+ + H2O <=> UDP-N-acetyl-D-galactosaminuronic acid + 2 NADH + 2 H+ (R06894, EC 1.1.1.-). Catalysed by UDP-N-acetyl-D-glucosamine/UDP-N-acetyl-D-galactosamine dehydrogenase: wbtE.

## dTDP-L-Rha biosynthesis, Glc-1P => dTDP-L-Rha (module M00793, partly present)
(1) D-Glucose 1-phosphate => dTDP-glucose. dTTP + D-Glucose 1-phosphate <=> Diphosphate + dTDP-glucose (R02328, EC 2.7.7.24). Catalysed by glucose-1-phosphate thymidylyltransferase: wbtL (FTA_0639).
(2) dTDP-glucose => dTDP-4-oxo-6-deoxy-D-glucose. dTDP-glucose <=> dTDP-4-oxo-6-deoxy-D-glucose + H2O (R06513, EC 4.2.1.46). Catalysed by dTDP-glucose 4,6-dehydratase: wbtM (FTA_0640).
(3) dTDP-4-oxo-6-deoxy-D-glucose => dTDP-4-dehydro-beta-L-rhamnose. Reaction R06514. No gene is listed for this step.
(4) dTDP-4-dehydro-beta-L-rhamnose => dTDP-L-rhamnose. Reaction R02777. No gene is listed for this step.

## Further reactions
* UDP-N-acetyl-alpha-D-glucosamine => UDP-2-acetamido-4-dehydro-2,6-dideoxyglucose. UDP-N-acetyl-alpha-D-glucosamine <=> UDP-2-acetamido-4-dehydro-2,6-dideoxyglucose + H2O (R10266, EC 4.2.1.135). Catalysed by UDP-N-acetylglucosamine 4,6-dehydratase: FTA_0626.
* D-Mannose 1-phosphate <=> GDP-mannose. GTP + D-Mannose 1-phosphate <=> Diphosphate + GDP-mannose (R00885, EC 2.7.7.13). Catalysed by mannose-1-phosphate guanylyltransferase: FTA_0643.
* D-Glucose 1-phosphate <=> UDP-glucose. UTP + D-Glucose 1-phosphate <=> Diphosphate + UDP-glucose (R00289, EC 2.7.7.9). Catalysed by UTP--glucose-1-phosphate uridylyltransferase: galU (FTA_1435).
* N-Acetyl-alpha-D-glucosamine 1-phosphate => UDP-N-acetyl-alpha-D-glucosamine. UTP + N-Acetyl-alpha-D-glucosamine 1-phosphate <=> Diphosphate + UDP-N-acetyl-alpha-D-glucosamine (R00416, EC 2.7.7.23). Catalysed by bifunctional UDP-N-acetylglucosamine pyrophosphorylase / glucosamine-1-phosphate N-acetyltransferase: glmU (FTA_0480).

## Other genes on the map
* galE (FTA_1518): UDP-glucose 4-epimerase [K01784; EC 5.1.3.2]
* FTA_0406: mannose-6-phosphate isomerase [K01809; EC 5.3.1.8]
* FTA_0644: phosphoglucomutase/phosphomannomutase [K01840; EC 5.4.2.8]

## Modules complete in this genome
* CMP-KDO biosynthesis, ribulose-5P => CMP-KDO (M00063)
* UDP-GalNAcA biosynthesis, UDP-GlcNAc => UDP-GalNAcA (M01036)
